Cardiolipin Biosynthesis CL(i-13:0/i-15:0/i-20:0/a-15:0)[rac] (PW449516)

Organism: Homo sapiens
Category: Metabolic

Summary
Cardiolipin (CL) is an important component of the inner mitochondrial membrane where it constitutes about 20% of the total lipid composition. It is essential for the optimal function of numerous enzymes that are involved in mitochondrial energy metabolism (Wikipedia). Cardiolipin biosynthesis occurs mainly in the mitochondria, but there also exists an alternative synthesis route for CDP-diacylglycerol that takes place in the endoplasmic reticulum. This second route may supplement this pathway. All membrane-localized enzymes are coloured dark green in the image. First, dihydroxyacetone phosphate (or glycerone phosphate) from glycolysis is used by the cytosolic enzyme glycerol-3-phosphate dehydrogenase [NAD(+)] to synthesize sn-glycerol 3-phosphate. Second, the mitochondrial outer membrane enzyme glycerol-3-phosphate acyltransferase esterifies an acyl-group to the sn-1 position of sn-glycerol 3-phosphate to form 1-acyl-sn-glycerol 3-phosphate (lysophosphatidic acid or LPA). Third, the enzyme 1-acyl-sn-glycerol-3-phosphate acyltransferase converts LPA into phosphatidic acid (PA or 1,2-diacyl-sn-glycerol 3-phosphate) by esterifying an acyl-group to the sn-2 position of the glycerol backbone. PA is then transferred to the inner mitochondrial membrane to continue cardiolipin synthesis. Fourth, magnesium-dependent phosphatidate cytidylyltransferase catalyzes the conversion of PA into CDP-diacylglycerol. Fifth, CDP-diacylglycerol--glycerol-3-phosphate 3-phosphatidyltransferase synthesizes phosphatidylglycerophosphate (PGP). Sixth, phosphatidylglycerophosphatase and protein-tyrosine phosphatase dephosphorylates PGP to form phosphatidylglycerol (PG). Last, cardiolipin synthase catalyzes the synthesis of cardiolipin by transferring a phosphatidyl group from a second CDP-diacylglycerol to PG. It requires a divalent metal cation cofactor.

Reactions among these elements
1. Dihydroxyacetone phosphate + NADH => Glycerol 3-phosphate + NAD; enzyme: Glycerol-3-phosphate dehydrogenase [NAD(+)], cytoplasmic (GPD1)
2. Isotridecanoyl-CoA + Glycerol 3-phosphate => Coenzyme A + LysoPA(i-13:0/0:0); enzyme: Glycerol-3-phosphate acyltransferase (GPAM)
3. LysoPA(i-13:0/0:0) + Isopentadecanoyl-CoA => PA(i-13:0/i-15:0) + Coenzyme A; enzyme: 1-Acyl-sn-glycerol-3-phosphate acyltransferase epsilon (AGPAT5)
4. Cytidine triphosphate + PA(i-13:0/i-15:0) => Pyrophosphate + CDP-DG(i-13:0/i-15:0); enzyme: Phosphatidate cytidylyltransferase 2 (CDS2)
5. CDP-DG(i-13:0/i-15:0) + Glycerol 3-phosphate => PGP(i-13:0/i-15:0) + Cytidine monophosphate; enzyme: CDP-diacylglycerol--glycerol-3-phosphate 3-phosphatidyltransferase, mitochondrial (PGS1)

Proteins
Glycerol-3-phosphate dehydrogenase [NAD(+)], cytoplasmic (GPD1, P21695); 1-Acyl-sn-glycerol-3-phosphate acyltransferase epsilon (AGPAT5, Q9NUQ2); Phosphatidate cytidylyltransferase 2 (CDS2, O95674); CDP-diacylglycerol--glycerol-3-phosphate 3-phosphatidyltransferase, mitochondrial (PGS1, Q32NB8); Phosphatidylglycerophosphatase and protein-tyrosine phosphatase 1 (PTPMT1, Q8WUK0); Cardiolipin synthase (CRLS1, Q9UJA2); Glycerol-3-phosphate acyltransferase

Genes in the diagram
GPAM

Metabolites
CDP-DG(i-13:0/i-15:0); CDP-DG(i-20:0/a-15:0); Coenzyme A; Cytidine monophosphate; Cytidine triphosphate; Dihydroxyacetone phosphate; Glycerol 3-phosphate; Hydrogen Ion; Isopentadecanoyl-CoA; Isotridecanoyl-CoA; LysoPA(i-13:0/0:0); NAD; NADH; PA(i-13:0/i-15:0); PG(16:0/16:0); PGP(i-13:0/i-15:0); Phosphate; Pyrophosphate; Water

References
PMID 16678169, PMID 21173190, PMID 22409430, PMID 18238778